Pathway: Sulfur cycle - Lysinibacillus agricola
KEGG pathway lagr01320
Organism: Lysinibacillus agricola (Prokaryotes > Bacteria > Bacilli > Lysinibacillus)
Projected from a reference pathway through KEGG orthologs, so not all of it need apply to this organism.
Class: Pathway map

Reactions
* Thiosulfate => Tetrathionate. 2 Thiosulfate + 2 Ferricytochrome c <=> Tetrathionate + 2 Ferrocytochrome c (R00029, EC 1.8.2.2). Catalysed by thiosulfate dehydrogenase: FJQ98_24255.
* Hydrogen sulfide => L-Cysteine. O-Acetyl-L-serine + Hydrogen sulfide <=> L-Cysteine + Acetate (R00897, EC 2.5.1.47). Catalysed by cysteine synthase: cysK (FJQ98_00505).

Modules complete in this genome
* Cysteine biosynthesis, serine => cysteine (M00021)
